new_model_v3 (LewisLabUCSD/celegans_reconciliation): Starch and Sucrose Metabolism
Organism: an organism or community that the file does not name
17 reactions and 8 genes.

reaction | equation | compartment | EC | gene rule | PMID
GLYCOPHOSPHORYL_RXN_m: glycogen phosphorylase | Phosphate + glycogen → D-Glucose 1-phosphate + limit dextrin | mitochondrion | 2.4.1.1 | T22F3.3 | -
RXN0_5183_c | H2O + maltotriose ⇌ alpha-D-Glucose + Maltose | cytosol | 3.2.1.20 | (R05F9.12) or (D2096.3) | -
AMYLOMALT_RXN_c: 4-α-glucanotransferase | Maltose + maltotriose ⇌ D-Glucose + maltotetraose | cytosol | 2.4.1.25 | F48F7.1 | -
RXN909_198_c: alpha-glucosidase | 3 H2O + maltotetraose → 4 alpha-D-Glucose | cytosol | 3.2.1.20 | (R05F9.12) or (D2096.3) | -
GLYCOGENIN_GLUCOSYLTRANSFERASE_RXN_n: Glycogenin glucosyltransferase | UDPglucose + glycogenin → UDP + glucosyl-glycogenin | nucleus | 2.4.1.186 | F56B6.4 | -
RXN_7667_n | UDPglucose + glucosyl-glycogenin → (1,4-alpha-D-glucosyl)n-glucosyl glucogenin + UDP | nucleus | 2.4.1.186 | F56B6.4 | -
GLYCOGENIN_GLUCOSYLTRANSFERASE_RXN_c: Glycogenin glucosyltransferase | UDPglucose + glycogenin → UDP + glucosyl-glycogenin | cytosol | 2.4.1.186 | (F56B6.4) or (T25E12.5) | -
RXN_7667_c | UDPglucose + glucosyl-glycogenin → UDP + (1,4-alpha-D-glucosyl)n-glucosyl glucogenin | cytosol | 2.4.1.186 | (F56B6.4) or (T25E12.5) | -
GLGNS1: glycogen synthase (ggn -> glygn1) | 3 UDPglucose + (1,4-alpha-D-glucosyl)n-glucosyl glucogenin → 3 H+ + 3 UDP + glucosylated glycogenins 1 | cytosol | - | Y46G5A.31 | -
GLBRAN: 1,4-alpha-glucan branching enzyme (glygn1 -> glygn2) | glucosylated glycogenins 1 → glucosylated glycogenins 2 | cytosol | - | T04A8.7 | -
GLBRAN2: 1,4-alpha-glucan branching enzyme (glygn2 -> glygn3) | glucosylated glycogenins 2 → glycogen | cytosol | 2.4.1.18 | Y46G5A.31 | -
GLYCOPHOSPHORYL_RXN_c: glycogen phosphorylase | Phosphate + glycogen → D-Glucose 1-phosphate + limit dextrin | cytosol | 2.4.1.1 | T22F3.3 | -
RXN_9023_c: 4-α-glucanotransferase | limit dextrin → limit dextrin with short branches | cytosol | 2.4.1.25 | F48F7.1 | -
3_2_1_33_RXN_c: Amylo-1,6-glucosidase | H2O + limit dextrin with short branches → D-Glucose + debranched limit dextrin | cytosol | 3.2.1.33 | F48F7.1 | -
RXN_9025_c: maltodextrin phosphorylase | Phosphate + debranched limit dextrin → D-Glucose 1-phosphate | cytosol | 2.4.1.1 | T22F3.3 | -
RXN3O_4038_c | glycogen → maltotetraose | cytosol | 3.2.1.33 | F48F7.1 | -
RXN_9025_m: maltodextrin phosphorylase | Phosphate + debranched limit dextrin → D-Glucose 1-phosphate | mitochondrion | 2.4.1.1 | T22F3.3 | -